43770.575 (emmamglass/PATHGENN): Amino sugar and nucleotide sugar metabolism
Organism: Corynebacterium striatum
9 reactions and 8 genes.
The model file names no subsystems; reactions are grouped by the subsystem or pathway that their identifiers have in BiGG, VMH, KEGG or MetaCyc, so a group may be only a fragment of its pathway.
The model names genes by KEGG entries, such as csp:WM42_1093. These are probably homologs, not this organism's own genes.

- NADP + UDP-MurNAc ⇌ NADPH + H+ + UDP-N-acetylglucosamine enolpyruvate in the cytosol. UDP-N-acetylmuramate:NADP+ oxidoreductase (EC 1.1.1.158, 1.3.1.98), encoded by csp:WM42_1093.
- UDP-MurNAc + NAD ⇌ NADH + H+ + UDP-N-acetylglucosamine enolpyruvate in the cytosol. UDP-N-acetylmuramate:NADP+ oxidoreductase (EC 1.1.1.158, 1.3.1.98), encoded by csp:WM42_1093.
- D-Glucosamine phosphate ⇌ D-Glucosamine1-phosphate in the cytosol. Phosphoglucosamine Mutase (EC 5.4.2.10), encoded by cstr:CBE89_11415.
- Acetyl-CoA + D-Glucosamine1-phosphate → CoA + H+ + N-Acetyl-D-glucosamine1-phosphate in the cytosol. Glucosamine-1-Phosphate N-Acetyltransferase (EC 2.3.1.157), encoded by cstr:CBE89_09085.
- N-Acetyl-D-glucosamine1-phosphate + UTP ⇌ PPi + UDP-N-acetylglucosamine in the cytosol. Udp-N-Acetylglucosamine Diphosphorylase (EC 2.7.7.23), encoded by cstr:CBE89_09085.
- UDP-N-acetylglucosamine + Phosphoenolpyruvate → UDP-N-acetylglucosamine enolpyruvate + Phosphate in the cytosol. Phosphoenolpyruvate:Udp-N-Acetyl-D-Glucosamine 1-Carboxyvinyl-Transferase (EC 2.5.1.7), encoded by cstr:CBE89_03240 or sox:TM7x_02965 or phw:G7075_05730.
- UDP-N-acetylglucosamine → UDP-N-acetyl-D-mannosamine in the cytosol. UDP-N-acetyl-D-glucosamine 2-epimerase (EC 5.1.3.14), no gene assigned.
- UDP-glucose + Sulfite ⇌ UDP-6-sulfoquinovose + H2O in the cytosol. RXN-1223 (EC 3.13.1.1), encoded by cstr:CBE89_09210.
- Chitobiose + H2O ⇌ 2 N-Acetyl-beta-D-glucosamine in the cytosol. chitobiose N-acetylglucosaminohydrolase (EC 3.2.1.52), encoded by cstr:CBE89_02210.

Genes: cstr:CBE89_03240, sox:TM7x_02965, phw:G7075_05730, csp:WM42_1093, cstr:CBE89_11415, cstr:CBE89_09210, cstr:CBE89_09085, cstr:CBE89_02210